Threonine and Lysine Metabolism in an organism or community that the file does not name
Subsystem of CP012830 (sDiegoMart/coralme), a genome-scale metabolic model of an organism or community that the file does not name. It holds 15 reactions and 16 genes.
The model file names no subsystems; reactions are grouped by the subsystem or pathway that their identifiers have in BiGG, VMH, KEGG or MetaCyc, so a group may be only a fragment of its pathway.

1. Aspartate kinase, EC 2.7.2.4
   ATP + L-Aspartate ⇌ ADP + 4-Phospho-L-aspartate  (cytosol)
   Genes: G_PA14_52580 [AO353_02975]

2. Aspartate-semialdehyde dehydrogenase, EC 1.2.1.11
   Phosphate + NADP+ + L-Aspartate 4-semialdehyde ⇌ H+ + NADPH + 4-Phospho-L-aspartate  (cytosol)
   Genes: G_PA14_23800 [AO353_20640]

3. Homoserine kinase, EC 2.7.1.39, 3.1.3.3
   ATP + L-Homoserine → ADP + H+ + O-Phospho-L-homoserine  (cytosol)
   Genes: G_PA14_72510 [AO353_10920] or G_PA14_41830 [AO353_00930]

4. Threonine synthase, EC 4.2.3.1
   H2O + O-Phospho-L-homoserine → Phosphate + L-Threonine  (cytosol)
   Genes: G_PA14_16090 [AO353_04350]

5. Succinyl-diaminopimelate desuccinylase, EC 3.5.1.18
   H2O + N-Succinyl-LL-2,6-diaminoheptanedioate → Succinate + LL-2,6-Diaminoheptanedioate  (cytosol)
   Genes: G_PA14_49380 [AO353_16410]

6. Diaminopimelate epimerase, EC 5.1.1.7
   LL-2,6-Diaminoheptanedioate ⇌ Meso-2,6-Diaminoheptanedioate  (cytosol)
   Genes: G_PA14_69690 [AO353_09040]

7. Diaminopimelate decarboxylase, EC 4.1.1.20
   H+ + Meso-2,6-Diaminoheptanedioate → CO2 + L-Lysine  (cytosol)
   Genes: G_PA14_69670 [AO353_09035]

8. Lysine decarboxylase, EC 4.1.1.18, 4.1.1.19
   H+ + L-Lysine → CO2 + 1,5-Diaminopentane  (cytosol)
   Genes: G_PA14_41020 [AO353_23560]

9. Succinyldiaminopimelate transaminase, EC 2.6.1.17, 2.6.1.11
   2-Oxoglutarate + N-Succinyl-LL-2,6-diaminoheptanedioate ⇌ L-Glutamate + N-Succinyl-2-L-amino-6-oxoheptanedioate  (cytosol)
   Genes: G_PA14_17030 [AO353_16445] or G_PA14_06920 [AO353_07470]

10. L-2-amino-3-oxobutanoate decarboxylation (spontaneous), EC 1.1.1.381
   H+ + L-2-Amino-3-oxobutanoate → CO2 + Aminoacetone  (cytosol)
   Genes: G_PA_s0001 [PA_s0001]

11. Aminopropanol dehydrogenase reversible, EC 1.1.1.75, 2.3.1.37
   H+ + NADH + Aminoacetone ⇌ NAD+ + 1-Aminopropan-2-ol  (cytosol)

12. Homoserine dehydrogenase (NADPH), EC 1.1.1.3
   NADP+ + L-Homoserine ⇌ H+ + NADPH + L-Aspartate 4-semialdehyde  (cytosol)
   Genes: G_PA14_16070 [AO353_04355]

13. Dihydrodipicolinate synthase, EC 2.5.1.72, 4.3.3.7
   Pyruvate + L-Aspartate 4-semialdehyde → 2 H2O + H+ + 2,3-Dihydrodipicolinate  (cytosol)
   Genes: G_PA14_51270 [AO353_17670]

14. Dihydrodipicolinate reductase (NADPH), EC 1.3.1.26, 1.17.1.8
   H+ + NADPH + 2,3-Dihydrodipicolinate → NADP+ + 2,3,4,5-Tetrahydrodipicolinate  (cytosol)
   Genes: G_PA14_62940 [AO353_05640]

15. Tetrahydrodipicolinate succinylase, EC 2.3.1.117
   H2O + Succinyl-CoA + 2,3,4,5-Tetrahydrodipicolinate → CoA + N-Succinyl-2-L-amino-6-oxoheptanedioate  (cytosol)
   Genes: G_PA14_16950 [AO353_16435]

Genes: G_PA14_52580, G_PA14_69670, G_PA14_69690, G_PA14_62940, G_PA14_51270, G_PA14_72510, G_PA14_41830, G_PA14_41020, G_PA14_49380, G_PA14_17030, G_PA14_06920, G_PA14_16950, G_PA14_16090, G_PA14_23800, G_PA_s0001, G_PA14_16070